Homologous recombination - Escherichia coli LY180
KEGG pathway ecol03440
Organism: Escherichia coli LY180 (Prokaryotes > Bacteria > Enterobacteria > Escherichia)
Derived from the reference map by orthology, which does not show that the pathway is active here.
Class: Genetic Information Processing > Replication and repair

Homologous recombination (HR) is essential for the accurate repair of DNA double-strand breaks (DSBs), potentially lethal lesions. HR takes place in the late S-G2 phase of the cell cycle and involves the generation of a single-stranded region of DNA, followed by strand invasion, formation of a Holliday junction, DNA synthesis using the intact strand as a template, branch migration and resolution. It is investigated that RecA/Rad51 family proteins play a central role. The breast cancer susceptibility protein Brca2 and the RecQ helicase BLM (Bloom syndrome mutated) are tumor suppressors that maintain genome integrity, at least in part, through HR.

Genes:
- LY180_14885: ssDNA exonuclease RecJ [K07462; EC 3.1.-.-]
- LY180_21320: single-stranded DNA-binding protein [K03111]
- recF (LY180_19170): recombinase F [K03629]
- recO (LY180_13160): DNA repair protein RecO [K03584]
- recR (LY180_02700): recombinase RecR [K06187]
- recA (LY180_13675): recombinase RecA [K03553]
- LY180_20020: DNA polymerase I [K02335; EC 2.7.7.7]
- ruvA (LY180_09690): Holliday junction DNA helicase RuvA [K03550]
- ruvB (LY180_09685): Holliday junction DNA helicase RuvB [K03551; EC 5.6.2.4]
- ruvC (LY180_09700): Holliday junction resolvase [K01159; EC 3.1.21.10]
- LY180_18805: ATP-dependent DNA helicase RecG [K03655; EC 5.6.2.4]
- recB (LY180_14480): exonuclease V subunit beta [K03582; EC 3.1.11.5]
- recC (LY180_14490): exonuclease V subunit gamma [K03583; EC 3.1.11.5]
- recD (LY180_14475): exonuclease V subunit alpha [K03581; EC 3.1.11.5]
- dnaE (LY180_00890): DNA polymerase III subunit alpha [K02337; EC 2.7.7.7]
- LY180_19175: DNA polymerase III subunit beta [K02338; EC 2.7.7.7]
- LY180_02690: DNA polymerase III subunits gamma and tau [K02343; EC 2.7.7.7]
- holA (LY180_03455): DNA polymerase III subunit delta [K02340; EC 2.7.7.7]
- LY180_05700: DNA polymerase III subunit delta' [K02341; EC 2.7.7.7]
- LY180_01050: DNA polymerase III subunit epsilon [K02342; EC 2.7.7.7]
- LY180_09585: DNA polymerase III subunit theta [K02345; EC 2.7.7.7]
- LY180_22360: DNA polymerase III subunit chi [K02339; EC 2.7.7.7]
- LY180_22940: DNA polymerase III subunit psi [K02344; EC 2.7.7.7]
- LY180_20635: primosome assembly protein PriA [K04066; EC 5.6.2.4]
- LY180_22075: primosomal replication protein N [K02686]
- LY180_02675: primosomal replication protein N'' [K04067]
- LY180_22885: primosomal protein DnaI [K02317]
